1261062.4 (emmamglass/bacterialvaginosis_interactions): Carbon fixation in photosynthetic organisms
Organism: Gardnerella pickettii JCP8017A
3 reactions and 4 genes.
The model file names no subsystems; reactions are grouped by the subsystem or pathway that their identifiers have in BiGG, VMH, KEGG or MetaCyc, so a group may be only a fragment of its pathway.
Identifiers like gvg:HMPREF0421_20576 are KEGG genes, often of other species, which seem to stand in for this genome's matching genes.

1. D-fructose-6-phosphate D-erythrose-4-phosphate-lyase (adding phosphate, acetyl-phosphate-forming), EC 4.1.2.22
   6-O-phosphonato-beta-D-fructofuranose + Phosphate → Acetylphosphate + H2O + D-Erythrose4-phosphate  (cytosol)
   Genes: gvg:HMPREF0421_20576

2. Transketolase, Putative, EC 2.2.1.1
   D-fructose-6-phosphate + Glyceraldehyde3-phosphate ⇌ D-Xylulose5-phosphate + D-Erythrose4-phosphate  (cytosol)
   Genes: gva:HMPREF0424_0902 or apv:Apar_0129

3. Sedoheptulose 1,7-Bisphosphate D-Glyceraldehyde-3-Phosphate-Lyase, EC 4.1.2.-, 4.1.2.13
   Glycerone-phosphate + D-Erythrose4-phosphate ⇌ Sedoheptulose 1,7-bisphosphate  (cytosol)
   Genes: gvg:HMPREF0421_20056

Genes: gvg:HMPREF0421_20576, gva:HMPREF0424_0902, apv:Apar_0129, gvg:HMPREF0421_20056